One subsystem of Lactobacillus crispatus strain VMC1 (Tjmoutinho/Lactobacillus), a genome-scale metabolic model of Lactobacillus crispatus: 7 reactions and 4 genes.
The model file names no subsystems; reactions are grouped by the subsystem or pathway that their identifiers have in BiGG, VMH, KEGG or MetaCyc, so a group may be only a fragment of its pathway.

1. N6-Acetyl-LL-2,6-diaminoheptanedioate amidohydrolase, EC 3.5.1.47
   H2O + N-acetyl-LL-2,6-diaminopimelate <-> Acetate + LL-2,6-Diaminopimelate  (cytosol)
   Genes: 47770__SBML_DOTSBML_DOT__peg.1986

2. LL-2,6-Diaminoheptanedioate 2-epimerase, EC 5.1.1.7
   LL-2,6-Diaminopimelate <-> meso-2,6-Diaminopimelate  (cytosol)
   Genes: 47770__SBML_DOTSBML_DOT__peg.1990

3. meso-2,6-diaminoheptanedioate carboxy-lyase (L-lysine-forming), EC 4.1.1.20
   H+ + meso-2,6-Diaminopimelate -> CO2 + L-Lysine  (cytosol)
   Genes: 47770__SBML_DOTSBML_DOT__peg.1988

4. UDP-N-acetylmuramoyl-L-alanyl-D-glutamate:(L)-meso-2,6-diaminoheptanedioate gamma-ligase (ADP-forming), EC 6.3.2.13
   ATP + meso-2,6-Diaminopimelate + UDP-N-acetylmuramoyl-L-alanyl-D-glutamate -> ADP + Phosphate + H+ + UDP-N-acetylmuramoyl-L-alanyl-D-gamma-glutamyl-meso-2-6-diaminopimelate  (cytosol)

5. UDP-N-acetylmuramoyl-L-alanyl-D-glutamyl-meso-2,6-diaminoheptanedioate:D-alanyl-D-alanine ligase(ADP-forming), EC 6.3.2.10, 6.3.2.15
   ATP + Ala-Ala + UDP-N-acetylmuramoyl-L-alanyl-D-gamma-glutamyl-meso-2-6-diaminopimelate -> ADP + Phosphate + H+ + UDP-N-acetylmuramoyl-L-alanyl-D-glutamyl-6-carboxy-L-lysyl-D-alanyl- D-alanine  (cytosol)

6. rxn03012, EC 3.5.99.-
   L-2-Amino-6-oxopimelate -> H2O + H+ + tetrahydrodipicolinate  (cytosol)

7. Acetyl-CoA:L-2,3,4,5-tetrahydrodipicolinate N2-acetyltransferase, EC 2.3.1.89
   H2O + Acetyl-CoA + tetrahydrodipicolinate <-> CoA + L-2-Acetamido-6-oxopimelate  (cytosol)
   Genes: 47770__SBML_DOTSBML_DOT__peg.1987

Genes: 47770__SBML_DOTSBML_DOT__peg.1987, 47770__SBML_DOTSBML_DOT__peg.1990, 47770__SBML_DOTSBML_DOT__peg.1986, 47770__SBML_DOTSBML_DOT__peg.1988

Subsystem: Lysine biosynthesis